One subsystem of AGORA2 Salmonella enterica subsp enterica serovar Enteritidis str SE10, a genome-scale metabolic model of Salmonella enterica subsp enterica serovar Enteritidis str SE10, version 2.01: 23 reactions and 22 genes.

1. Carbamoyl-Phosphate Synthase (Glutamine-Hydrolysing), EC 6.3.5.5
   2 ATP + L-glutamine + Water + Bicarbonate -> 2 ADP + Carbamoyl phosphate + L-glutamate + 2 proton + hydrogenphosphate  (cytosol)
   Genes: 696865.3.3789_4.peg or 696865.3.3790_1.peg

2. aspartate carbamoyltransferase, EC 2.1.3.2
   L-aspartate + Carbamoyl phosphate -> N-Carbamoyl-L-aspartate + proton + hydrogenphosphate  (cytosol)
   Genes: 696865.3.370_5.peg

3. Dihydroorotase, EC 3.5.2.3
   (S)-dihydroorotate + Water <-> N-Carbamoyl-L-aspartate + proton  (cytosol)
   Genes: 696865.3.3312_6.peg

4. CTP Synthase (Glutamine), EC 6.3.4.2
   ATP + L-glutamine + Water + UTP -> ADP + CTP + L-glutamate + 2 proton + hydrogenphosphate  (cytosol)
   Genes: 696865.3.40_19.peg

5. dihydoorotic acid dehydrogenase (quinone8), EC 1.3.5.2
   (S)-dihydroorotate + Ubiquinone-8 -> Orotate + Ubiquinol-8  (cytosol)
   Genes: 696865.3.1552_12.peg

6. Orotidine-5-phosphate pyrophosphate phosphoribosyltransferase, EC 2.4.2.10
   Orotate + 5-Phospho-alpha-D-ribose 1-diphosphate -> Orotidine 5-phosphate + Diphosphate  (cytosol)
   Genes: 696865.3.3892_13.peg

7. Orotidine-5-Phosphate Decarboxylase, EC 4.1.1.23
   proton + Orotidine 5-phosphate -> Carbon dioxide + UMP  (cytosol)
   Genes: 696865.3.4614_14.peg

8. dihydroorotic acid (menaquinone-8), EC 1.3.5.2
   (S)-dihydroorotate + Menaquinone 8 -> Menaquinol 8 + Orotate  (cytosol)
   Genes: 696865.3.1552_12.peg

9. Uridine Kinase (ATP:Uridine), EC 2.7.1.213, 2.7.1.48
   ATP + Uridine -> ADP + proton + UMP  (cytosol)
   Genes: SEE10_RS36500 or WP_000132082.1 or (WP_000806786.1 or SEE10_RS25070)

10. cytidine kinase (dCTP:Cytidine), EC 2.7.1.48
   Cytidine + dCTP -> CMP + dCDP + proton  (cytosol)
   Genes: SEE10_RS36500 or (SEE10_RS25070 or WP_000806786.1)

11. cytidine kinase (dUTP:Cytidine), EC 2.7.1.48
   Cytidine + dUTP -> CMP + dUDP + proton  (cytosol)
   Genes: SEE10_RS36500 or (WP_000806786.1 or SEE10_RS25070)

12. cytidine kinase (dATP:Cytidine), EC 2.7.1.48
   Cytidine + dATP -> CMP + dADP + proton  (cytosol)
   Genes: SEE10_RS36500 or (SEE10_RS25070 or WP_000806786.1)

13. cytidine kinase (dGTP:Cytidine), EC 2.7.1.48
   Cytidine + dGTP -> CMP + dGDP + proton  (cytosol)
   Genes: SEE10_RS36500 or (WP_000806786.1 or SEE10_RS25070)

14. cytidine kinase (dTTP:Cytidine), EC 2.7.1.48
   Cytidine + dTTP -> CMP + dTDP + proton  (cytosol)
   Genes: SEE10_RS36500 or (SEE10_RS25070 or WP_000806786.1)

15. uridine kinase (GTP:Uridine), EC 2.7.1.48
   GTP + Uridine -> GDP + proton + UMP  (cytosol)
   Genes: SEE10_RS36500 or WP_000132082.1 or (SEE10_RS25070 or WP_000806786.1)

16. uridine kinase (ITP:Uridine), EC 2.7.1.48
   ITP(3-) + Uridine -> proton + IDP(3-) + UMP  (cytosol)
   Genes: SEE10_RS36500 or WP_000132082.1 or (SEE10_RS25070 or WP_000806786.1)

17. uridine kinase (UTP:Uridine), EC 2.7.1.48
   Uridine + UTP -> proton + UDP + UMP  (cytosol)
   Genes: SEE10_RS36500 or (SEE10_RS25070 or WP_000806786.1)

18. uridine kinase (dCTP:Uridine), EC 2.7.1.48
   dCTP + Uridine -> dCDP + proton + UMP  (cytosol)
   Genes: SEE10_RS36500 or (SEE10_RS25070 or WP_000806786.1)

19. uridine kinase (dUTP:Uridine), EC 2.7.1.48
   dUTP + Uridine -> dUDP + proton + UMP  (cytosol)
   Genes: SEE10_RS36500 or (WP_000806786.1 or SEE10_RS25070)

20. uridine kinase (dATP:Uridine), EC 2.7.1.48
   dATP + Uridine -> dADP + proton + UMP  (cytosol)
   Genes: SEE10_RS36500 or (WP_000806786.1 or SEE10_RS25070)

21. uridine kinase (dGTP:Uridine), EC 2.7.1.48
   dGTP + Uridine -> dGDP + proton + UMP  (cytosol)
   Genes: SEE10_RS36500 or (SEE10_RS25070 or WP_000806786.1)

22. uridine kinase (dTTP:Uridine), EC 2.7.1.48
   dTTP + Uridine -> dTDP + proton + UMP  (cytosol)
   Genes: SEE10_RS36500 or (SEE10_RS25070 or WP_000806786.1)

23. yUMP synthetase, EC 4.2.1.70
   alpha-D-Ribose 5-phosphate + uracil <-> Water + Pseudouridine 5-phosphate  (cytosol)
   Genes: (SEE10_RS34620 and SEE10_RS32015) or (SEE10_RS35810 and SEE10_RS29870 and (SEE10_RS34905 or WP_000079130.1) and SEE10_RS37775 and (WP_000846319.1 or SEE10_RS37075) and SEE10_RS46535)

Genes: 696865.3.370_5.peg, 696865.3.3789_4.peg, 696865.3.3790_1.peg, 696865.3.40_19.peg, 696865.3.1552_12.peg, 696865.3.3312_6.peg, 696865.3.4614_14.peg, 696865.3.3892_13.peg, SEE10_RS36500, WP_000132082.1, WP_000806786.1, SEE10_RS25070, SEE10_RS34620, SEE10_RS32015, SEE10_RS35810, SEE10_RS29870, SEE10_RS34905, WP_000079130.1, SEE10_RS37775, WP_000846319.1, SEE10_RS37075, SEE10_RS46535

Subsystem: Pyrimidine synthesis